Path2Models BMID000000141301: Glycerolipid metabolism
Organism: Deinococcus proteolyticus (strain ATCC 35074 / DSM 20540 / JCM 6276 / NBRC 101906 / NCIMB 13154 / VKM Ac-1939 / CCM 2703)
10 reactions and 15 genes.
The model assigns no subsystems; reactions are grouped by the KEGG pathway of their KEGG reaction, so a group may be only a fragment of its pathway. Arrows are two-way because the pipeline did not curate directions.

1. ATP:(R)-glycerate 3-phosphotransferase (MNXR2756_i), EC 2.7.1.31
   H(+) + 3-phospho-D-glycerate + ADP <-> D-glycerate + ATP  (intracellular)
   Genes: Deipr_2522 or MetaCyc_GCFA_2579_MONOMER

2. UDPglucose:1,2-diacylglycerol 3-D-glucosyltransferase (MNXR57071_i), EC 2.4.1.157
   H(+) + UDP + 3-D-Glucosyl-1,2-diacylglycerol <-> UDP-D-glucose(2-) + 1,2-diacyl-sn-glycerol  (intracellular)
   Genes: Deipr_0545

3. ATP:1,2-diacylglycerol 3-phosphotransferase (MNXR1417_i), EC 2.7.1.107
   H(+) + a 1,2-diacylglycerol-3-phosphate + ADP <-> ATP + 1,2-diacyl-sn-glycerol  (intracellular)
   Genes: Deipr_1840 or MetaCyc_GCFA_934_MONOMER or MetaCyc_GCFA_984_MONOMER or MetaCyc_GCFA_1890_MONOMER

4. 1,2-diacyl-sn-glycerol 3-phosphate phosphohydrolase (MNXR4097_i), EC 3.1.3.4, 3.1.3.81
   1,2-diacyl-sn-glycerol + phosphate <-> a 1,2-diacylglycerol-3-phosphate + H2O  (intracellular)
   Genes: Deipr_1840

5. acyl-CoA:1-acyl-sn-glycerol-3-phosphate 2-O-acyltransferase (MNXR7806_i), EC 2.3.1.51
   a 1,2-diacylglycerol-3-phosphate + CoA <-> 1-acyl-sn-glycerol 3-phosphate + acyl-CoA  (intracellular)
   Genes: Deipr_1870

6. acyl-CoA:sn-glycerol-3-phosphate 1-O-acyltransferase (MNXR6027_i), EC 2.3.1.15
   CoA + 1-acyl-sn-glycerol 3-phosphate <-> acyl-CoA + sn-glycerol 3-phosphate(2-)  (intracellular)
   Genes: Deipr_0427 or Deipr_1030 or MetaCyc_GCFA_1058_MONOMER

7. ATP:glycerol 3-phosphotransferase (MNXR2771_i), EC 2.7.1.30
   H(+) + sn-glycerol 3-phosphate(2-) + ADP <-> ATP + alditol  (intracellular)
   Genes: Deipr_1105 or MetaCyc_GCFA_1135_MONOMER

8. sn-glycerol-3-phosphate phosphohydrolase (MNXR2452_i), EC 3.1.3.21
   H2O + sn-glycerol 3-phosphate(2-) <-> alditol + phosphate  (intracellular)
   Genes: Deipr_1105

9. 1-acylglycerol acylhydrolase (MNXR26352_i), EC 3.1.1.23, 3.1.1.79
   H2O + a monoacylglycerol <-> H(+) + fatty acid anion + alditol  (intracellular)
   Genes: MetaCyc_GCFA_1427_MONOMER

10. UDPgalactose:1,2-diacylglycerol 3-beta-D-galactosyltransferase (MNXR56929_i), EC 2.4.1.46
   H(+) + UDP + 1,2-diacyl-3-beta-D-galactosyl-sn-glycerol <-> 1,2-diacyl-sn-glycerol + UDP-alpha-D-galactose  (intracellular)
   Genes: MetaCyc_GCFA_565_MONOMER